One subsystem of AGORA2 Streptococcus gallolyticus subsp gallolyticus TX20005, a genome-scale metabolic model of Streptococcus gallolyticus subsp gallolyticus TX20005, version 2.01: 22 reactions and 23 genes.

reaction | equation | compartment | EC | gene rule | PMID
1-Pyrroline-4-hydroxy-2-carboxylate aminohydrolase (decyclizing) | 1-Pyrroline-4-hydroxy-2-carboxylate + H2O + H+ <-> 2,5-Dioxopentanoate + Ammonium | cytosol | 3.5.4.22 | HMPREF9352_RS03380 | -
5-deoxyadenosine nuclosidase | 5-Deoxyadenosine + H2O -> 5-deoxyribose + Adenine | cytosol | - | - | -
acetylglutamate kinase | N-acetyl-L-glutamate(2-) + ATP -> N-acetyl-L-gamma-glutamyl phosphate(3-) + ADP | cytosol | 2.7.2.8 | 545774.3.226_19_1.peg | -
N-acetylornithine carbamoyltransferase | N(2)-acetyl-L-ornithine + Carbamoyl phosphate -> N-Acetyl-L-citrulline + phosphate | cytosol | 2.1.3.9 | HMPREF9352_RS10140 or tkt or tkt or HMPREF9352_RS01710 | -
acetylornithine transaminase | N(2)-acetyl-L-ornithine + 2-Oxoglutarate <-> 2-acetamido-5-oxopentanoate + L-glutamate | cytosol | 2.6.1.11 | 545774.3.225_7.peg | -
glutamate 5-kinase | ATP + L-glutamate -> ADP + L-Glutamate 5-phosphate | cytosol | 2.7.2.11 | 545774.3.2040.peg | -
Glutamate-5-semialdehyde dehydrogenase, reversible | L-Glutamate 5-phosphate + H+ + NADPH <-> L-Glutamate 5-semialdehyde + NADP+ + phosphate | cytosol | 1.2.1.41 | 545774.3.2041.peg | -
amidase | 4-Guanidinobutanamide + H2O -> 4-Guanidinobutanoate + Ammonium | cytosol | 3.5.1.4 | HMPREF9352_RS03285 | -
amidase | H2O + 2-Phenylacetamide -> Ammonium + phenylacetate | cytosol | 3.5.1.4 | HMPREF9352_RS03285 | -
amidase | Acetamide + H2O -> Acetate + Ammonium | cytosol | 3.5.1.4 | HMPREF9352_RS03285 | -
amidase | Acrylamide + H2O -> acrylate + Ammonium | cytosol | 3.5.1.4 | HMPREF9352_RS03285 | -
Arginine deiminase | L-arginine + H2O -> L-citrulline + Ammonium | cytosol | 3.5.3.6 | HMPREF9352_RS04165 or HMPREF9352_RS04165 | -
Creatinine iminohydrolase | creatinine + H2O + H+ <-> N-Methylhydantoin + Ammonium | cytosol | - | HMPREF9352_RS03390 | -
L-Erythro-4-Hydroxyglutamate:2-Oxoglutarate Aminotransferase | 2-Oxoglutarate + erythro-4-hydroxy-L-glutamate(1-) -> 4-hydroxy-2-oxoglutarate(2-) + L-glutamate | cytosol | 2.6.1.1 | FOC63_RS00460 or HMPREF9352_RS04340 or HMPREF9352_RS07330 or HMPREF9352_RS06850 | -
gamma-glutamyl-gamma aminobutyric acid dehydrogenase | gamma-glutamyl-gamma-butyraldehyde + H2O + NADP+ <-> gamma-glutamyl-gamma aminobutyric acid + 2 H+ + NADPH | cytosol | 1.2.1.- | FOC63_RS09875 or HMPREF9352_RS05485 | -
Gamma-glutamyl-gamma aminobutyric acid dehydrogenase, NAD | gamma-glutamyl-gamma-butyraldehyde + H2O + NAD+ <-> gamma-glutamyl-gamma aminobutyric acid + 2 H+ + NADH | cytosol | 1.2.1.- | HMPREF9352_RS05485 or FOC63_RS09875 | -
methylthioadenosine nucleosidase | 5-Methylthioadenosine + H2O -> 5-Methylthio-D-ribose + Adenine | cytosol | 3.2.2.16 | (HMPREF9352_RS08065 or HMPREF9352_RS07250) and (HMPREF9352_RS07250 or HMPREF9352_RS08065) | -
L-ProlineNADP+ 5-oxidoreductase | NADP+ + L-proline <-> 1-Pyrroline-5-carboxylate + 2 H+ + NADPH | cytosol | 1.5.1.2 | proC or HMPREF9352_RS00475 | -
L-ProlineNAD+ 5-Oxidoreductase | NAD+ + L-proline -> 1-Pyrroline-5-carboxylate + 2 H+ + NADH | cytosol | 1.5.1.2, 1.5.99.8 | HMPREF9352_RS00475 or proC | -
Spermidine:putrescine 4-aminobutyltransferase | Putrescine + Spermidine <-> trimethylenediaminium + Homospermidine | cytosol | - | FOC63_RS01440 or HMPREF9352_RS08310 | -
Putrescine:putrescine 4-aminobutyltransferase (ammonia-forming) | 2 Putrescine <-> Homospermidine + Ammonium | cytosol | - | HMPREF9352_RS08310 or FOC63_RS01440 | -
Succinylarginine dihydrolase | 2 H2O + 2 H+ + N2-Succinyl-L-arginine -> CO2 + 2 Ammonium + N2-Succinyl-L-ornithine | cytosol | 2.6.1.69 | HMPREF9352_RS04165 | -

Subsystem: Arginine and proline metabolism